One subsystem of KBase model GCF_000255115.2, a genome-scale metabolic model of Desulfosporosinus acidiphilus SJ4: 4 reactions and 6 genes.
The model file names no subsystems; reactions are grouped by the subsystem or pathway that their identifiers have in BiGG, VMH, KEGG or MetaCyc, so a group may be only a fragment of its pathway.

reaction | equation | compartment | EC | gene rule | PMID
2C-methyl-D-erythritol 2,4 cyclodiphosphate dehydratase | NADH + H+ + 2-C-methyl-D-erythritol2-4-cyclodiphosphate => H2O + NAD + 1-Hydroxy-2-methyl-2-butenyl 4-diphosphate | cytosol | - | DESACI_RS16925 | -
thiazole phosphate synthesis | ATP + L-Tyrosine + L-Cysteine + 1-deoxy-D-xylulose5-phosphate => H2O + CO2 + PPi + AMP + L-Alanine + 2 H+ + 4-Methyl-5--2-phosphoethyl-thiazole + 4-Hydroxy-benzylalcohol | cytosol | - | DESACI_RS11855 and DESACI_RS14340 and DESACI_RS11865 and DESACI_RS16500 | -
Cobalt-precorrin-2 C(20)-methyltransferase | S-Adenosyl-L-methionine + 2 H+ + Cobalt-precorrin 2 <=> S-Adenosyl-homocysteine + Cobalt-precorrin 3 | cytosol | 2.1.1.151 | DESACI_RS11585 | -
S-adenosylmethione:2-demethylmenaquinone methyltransferase | S-Adenosyl-L-methionine + 2-Demethylmenaquinone 8 => S-Adenosyl-homocysteine + H+ + Menaquinone 8 | cytosol | - | - | -

Genes: DESACI_RS16925, DESACI_RS11855, DESACI_RS14340, DESACI_RS11865, DESACI_RS16500, DESACI_RS11585

Subsystem: Cofactor and Prosthetic Group Biosynthesis